One subsystem of MGYG000313469.gff (ParkinsonLab/ChickenGIT_modeling), a genome-scale metabolic model of an organism or community that the file does not name: 5 reactions and 2 genes.

reaction | equation | compartment | EC | gene rule | PMID
L-Threonine:NAD+ oxidoreductase | NAD + L-Threonine → H+ + NADH + L-2-Amino-acetoacetate | cytosol | 1.1.1.103 | MGYG000313469_72_3440_2334 | -
Tyramine:oxygen oxidoreductase(deaminating)(flavin-containing) | H2O + O2 + Tyramine → NH3 + H2O2 + 4-Hydroxyphenylacetaldehyde | cytosol | 1.4.3.4, 1.4.3.9 | MGYG000313469_64_37_1122 | -
Aminoacetone:oxygen oxidoreductase(deaminating)(flavin-containing) | H2O + O2 + Aminoacetone → NH3 + H2O2 + 2-Oxopropanal | cytosol | 1.4.3.4, 1.4.3.9 | MGYG000313469_64_37_1122 | -
Phenethylamine:oxygen oxidoreductase (deaminating) | H2O + O2 + Phenethylamine → NH3 + H2O2 + alpha-Tolualdehyde | cytosol | 1.4.3.4, 1.4.3.9 | MGYG000313469_64_37_1122 | -
4-(2-Aminoethyl)-1,2-benzenediol:oxygen oxidoreductase(deaminating)(flavin-containing) | H2O + O2 + Dopamine → NH3 + H2O2 + Protocatechuatealdehyde | cytosol | 1.4.3.4, 1.4.3.9 | MGYG000313469_64_37_1122 | -

Subsystem: L-threonine degradation III (to methylglyoxal)